# Cardiolipin Biosynthesis CL(12:0/15:0/17:0/24:0) (SMP0264742)

Organism: Mus musculus
Category: Metabolite Pathway / Metabolic

## Description
Cardiolipin (CL) is an important component of the inner mitochondrial membrane where it constitutes about 20% of the total lipid composition. It is essential for the optimal function of numerous enzymes that are involved in mitochondrial energy metabolism (Wikipedia). Cardiolipin biosynthesis occurs mainly in the mitochondria, but there also exists an alternative synthesis route for CDP-diacylglycerol that takes place in the endoplasmic reticulum. This second route may supplement this pathway. All membrane-localized enzymes are coloured dark green in the image. First, dihydroxyacetone phosphate (or glycerone phosphate) from glycolysis is used by the cytosolic enzyme glycerol-3-phosphate dehydrogenase [NAD(+)] to synthesize sn-glycerol 3-phosphate. Second, the mitochondrial outer membrane enzyme glycerol-3-phosphate acyltransferase esterifies an acyl-group to the sn-1 position of sn-glycerol 3-phosphate to form 1-acyl-sn-glycerol 3-phosphate (lysophosphatidic acid or LPA). Third, the enzyme 1-acyl-sn-glycerol-3-phosphate acyltransferase converts LPA into phosphatidic acid (PA or 1,2-diacyl-sn-glycerol 3-phosphate) by esterifying an acyl-group to the sn-2 position of the glycerol backbone. PA is then transferred to the inner mitochondrial membrane to continue cardiolipin synthesis. Fourth, magnesium-dependent phosphatidate cytidylyltransferase catalyzes the conversion of PA into CDP-diacylglycerol. Fifth, CDP-diacylglycerol--glycerol-3-phosphate 3-phosphatidyltransferase synthesizes phosphatidylglycerophosphate (PGP). Sixth, phosphatidylglycerophosphatase and protein-tyrosine phosphatase dephosphorylates PGP to form phosphatidylglycerol (PG). Last, cardiolipin synthase catalyzes the synthesis of cardiolipin by transferring a phosphatidyl group from a second CDP-diacylglycerol to PG. It requires a divalent metal cation cofactor.

## References
PMID 3027100, PMID 3755721, PMID 3015943, PMID 1721057, PMID 16682971, PMID 16141072